# Bacterial secretion system - Salmonella enterica subsp. enterica serovar Bareilly
KEGG pathway seeb03070
Organism: Salmonella enterica subsp. enterica serovar Bareilly (Prokaryotes > Bacteria > Enterobacteria > Salmonella)
The steps and any description are KEGG's general ones. This genome's genes are matched to them by orthology.
Class: Environmental Information Processing > Membrane transport

Genes
- tolC (SEEB0189_003940): outer membrane channel protein [K12340]
- SEEB0189_005805: type III secretion system needle complex protein PrgI [K03221]
- SEEB0189_012505: type III secretion system needle protein SsaG [K03221]
- SEEB0189_012565: outer membrane secretin SsaC [K03219]
- SEEB0189_012490: type III secretion system lipoprotein SsaJ [K03222]
- ssaR (SEEB0189_012440): flagellar biosynthesis protein FliP [K03226]
- fliQ (SEEB0189_012435): flagellar biosynthesis protein FliQ [K03227]
- SEEB0189_012430: type III secretion system protein SsaT [K03228]
- SEEB0189_012425: secretion system apparatus protein SsaU [K03229]
- SEEB0189_005690: type III secretion system protein InvA [K03230]
- SEEB0189_012465: secretion system apparatus protein SsaV [K03230]
- SEEB0189_012460: type III secretion system ATPase [K03224; EC 7.4.2.8]
- SEEB0189_005715: type III secretion system protein SpaO [K03225]
- SEEB0189_012445: type III secretion system protein SsaQ [K03225]
- secD (SEEB0189_017260): preprotein translocase subunit SecD [K03072]
- SEEB0189_017255: preprotein translocase subunit SecF [K03074]
- secE (SEEB0189_021620): preprotein translocase subunit SecE [K03073]
- secG (SEEB0189_003405): preprotein translocase subunit SecG [K03075]
- secY (SEEB0189_002760): preprotein translocase subunit SecY [K03076]
- yajC (SEEB0189_017265): preprotein translocase subunit YajC [K03210]
- SEEB0189_000655: membrane protein insertase [K03217]
- secA (SEEB0189_018705): preprotein translocase subunit SecA [K03070; EC 7.4.2.8]
- SEEB0189_018710: SecA regulator SecM [K13301]
- SEEB0189_002025: cell division protein FtsY [K03110]
- SEEB0189_001360: preprotein translocase subunit SecB [K03071]
- SEEB0189_006445: signal recognition particle protein Srp54 [K03106; EC 3.6.5.4]
- tatA (SEEB0189_022475): preprotein translocase subunit TatA [K03116]
- SEEB0189_022470: translocase [K03117]
- SEEB0189_022465: twin-arginine protein translocation system subunit TatC [K03118]
- tatE (SEEB0189_016125): preprotein translocase subunit TatE [K03425]
- SEEB0189_004220: hypothetical protein [K11903]
